One subsystem of Lactobacillus helveticus strain UC1156 (Tjmoutinho/Lactobacillus), a genome-scale metabolic model of Lactobacillus helveticus: 12 reactions and 6 genes.
The model file names no subsystems; reactions are grouped by the subsystem or pathway that their identifiers have in BiGG, VMH, KEGG or MetaCyc, so a group may be only a fragment of its pathway.

- H2O + GTP -> Formamidopyrimidine nucleoside triphosphate in the cytosol. GTP 8,9-hydrolase (EC 3.5.4.16), encoded by 1587__SBML_DOTVSBML_DOT__peg_._690.
- H2O + Formamidopyrimidine nucleoside triphosphate <-> Formate + H+ + 2,5-Diaminopyrimidine nucleoside triphosphate in the cytosol. formamidopyrimidine nucleoside triphosphate amidohydrolase (EC 3.5.4.16), encoded by 1587__SBML_DOTVSBML_DOT__peg_._690.
- 2,5-Diaminopyrimidine nucleoside triphosphate <-> 2,5-Diamino-6-(5'-triphosphoryl-3',4'-trihydroxy-2'-oxopentyl)- amino-4-oxopyrimidine in the cytosol. 2,5-Diaminopyrimidine nucleoside triphosphate mutase (EC 3.5.4.16), encoded by 1587__SBML_DOTVSBML_DOT__peg_._690.
- 2,5-Diamino-6-(5'-triphosphoryl-3',4'-trihydroxy-2'-oxopentyl)- amino-4-oxopyrimidine -> H2O + 7,8-Dihydroneopterin 3'-triphosphate in the cytosol. 2-Amino-4-hydroxy-6-(erythro-1,2,3-trihydroxypropyl) dihydropteridine triphosphate hydrolase (EC 3.5.4.16), encoded by 1587__SBML_DOTVSBML_DOT__peg_._690.
- H2O + 7,8-Dihydroneopterin 3'-triphosphate -> PPi + 2 H+ + Dihydroneopterin phosphate in the cytosol. Dihydroneopterin triphosphate pyrophosphatase (EC 3.6.1.-, 3.6.1.67), encoded by 1587__SBML_DOTVSBML_DOT__peg_._693.
- H2O + Dihydroneopterin phosphate -> Phosphate + Dihydroneopterin in the cytosol. Dihydroneopterin monophosphate dephosphorylase (EC 3.6.1.-), encoded by 1587__SBML_DOTVSBML_DOT__peg_._693.
- Dihydroneopterin <-> Glycolaldehyde + 6-hydroxymethyl dihydropterin in the cytosol. 2-amino-4-hydroxy-6-(D-erythro-1,2,3-trihydroxypropyl)-7,8-dihydropteridine glycolaldehyde-lyase (EC 4.1.2.25), encoded by 1587__SBML_DOTVSBML_DOT__peg_._689.
- ATP + 6-hydroxymethyl dihydropterin <-> AMP + H+ + 2-Amino-4-hydroxy-6-hydroxymethyl-7-8-dihydropteridinediphosphate in the cytosol. ATP:2-amino-4-hydroxy-6-hydroxymethyl-7,8-dihydropteridine 6'-pyrophosphotransferase (EC 2.7.6.3), encoded by 1587__SBML_DOTVSBML_DOT__peg_._690.
- ABEE + 2-Amino-4-hydroxy-6-hydroxymethyl-7-8-dihydropteridinediphosphate -> PPi + H+ + Dihydropteroate in the cytosol. 2-amino-4-hydroxy-6-hydroxymethyl-7,8-dihydropteridine-diphosphate:4-aminobenzoate 2-amino-4-hydroxydihydropteridine-6-methenyltransferase (EC 2.5.1.15), encoded by 1587__SBML_DOTVSBML_DOT__peg_._692.
- ABEE + 6-hydroxymethyl dihydropterin <-> H2O + Dihydropteroate in the cytosol. 2-amino-4-hydroxy-6-hydroxymethyl-7,8-dihydropteridine:4-aminobenzoate 2-amino-4-hydroxydihydropteridine-6-methenyltransferase (EC 2.5.1.15), encoded by 1587__SBML_DOTVSBML_DOT__peg_._692.
- ATP + L-Glutamate + Dihydropteroate -> ADP + Phosphate + H+ + Dihydrofolate in the cytosol. 7,8-dihydropteroate:L-glutamate ligase (ADP-forming) (EC 6.3.2.12, 6.3.2.17), encoded by (1587__SBML_DOTVSBML_DOT__peg_._424 or 1587__SBML_DOTVSBML_DOT__peg_._691) and (1587__SBML_DOTVSBML_DOT__peg_._424 or 1587__SBML_DOTVSBML_DOT__peg_._691).
- ATP + L-Glutamate + Tetrahydrofolate -> ADP + Phosphate + H+ + THF-L-glutamate in the cytosol. Tetrahydrofolate:L-glutamate gamma-ligase (ADP-forming) (EC 6.3.2.17), encoded by (1587__SBML_DOTVSBML_DOT__peg_._424 or 1587__SBML_DOTVSBML_DOT__peg_._691) and (1587__SBML_DOTVSBML_DOT__peg_._424 or 1587__SBML_DOTVSBML_DOT__peg_._691).

Subsystem: Folate biosynthesis